One subsystem of KBase model GCF_000023105.1, a genome-scale metabolic model of Beutenbergia cavernae DSM 12333: 20 reactions and 29 genes.
The model file names no subsystems; reactions are grouped by the subsystem or pathway that their identifiers have in BiGG, VMH, KEGG or MetaCyc, so a group may be only a fragment of its pathway.

- ATP + L-Aspartate ⇌ ADP + 4-Phospho-L-aspartate in the cytosol. ATP:L-aspartate 4-phosphotransferase (EC 2.7.2.4), encoded by BCAV_RS02825.
- NADPH + H+ + 4-Phospho-L-aspartate → NADP + Phosphate + L-Aspartate4-semialdehyde in the cytosol. L-Aspartate-4-semialdehyde:NADP+ oxidoreductase (phosphorylating) (EC 1.2.1.11), encoded by BCAV_RS02830.
- NAD + L-Homoserine ⇌ NADH + H+ + L-Aspartate4-semialdehyde in the cytosol. L-Homoserine:NAD+ oxidoreductase (EC 1.1.1.3), encoded by BCAV_RS06445.
- NADP + L-Homoserine ⇌ NADPH + H+ + L-Aspartate4-semialdehyde in the cytosol. L-Homoserine:NADP+ oxidoreductase (EC 1.1.1.3), encoded by BCAV_RS06445.
- ATP + Glycerate ⇌ ADP + H+ + 3-Phosphoglycerate in the cytosol. ATP:(R)-glycerate 3-phosphotransferase (EC 2.7.1.31), encoded by BCAV_RS09485 and BCAV_RS14430.
- NAD + 3-Phosphoglycerate ⇌ NADH + H+ + 3-Phosphonooxypyruvate in the cytosol. 3-Phospho-D-glycerate:NAD+ 2-oxidoreductase (EC 1.1.1.95), encoded by BCAV_RS04615 and BCAV_RS08490 and BCAV_RS12230 and BCAV_RS17530.
- 2-Oxoglutarate + phosphoserine ⇌ L-Glutamate + 3-Phosphonooxypyruvate in the cytosol. 3-Phosphoserine:2-oxoglutarate aminotransferase (EC 2.6.1.52), encoded by BCAV_RS04415.
- ATP + L-Homoserine ⇌ ADP + H+ + O-Phospho-L-homoserine in the cytosol. ATP:L-homoserine O-phosphotransferase (EC 2.7.1.39), encoded by BCAV_RS01635 and BCAV_RS06455.
- H2O + O-Phospho-L-homoserine → Phosphate + L-Threonine in the cytosol. O-phospho-L-homoserine phosphate-lyase (adding water;L-threonine-forming) (EC 4.2.3.1, 4.2.99.2), encoded by BCAV_RS06450.
- L-Threonine → NH3 + 2-Oxobutyrate in the cytosol. L-threonine ammonia-lyase (2-oxobutanoate-forming) (EC 4.3.1.19), encoded by BCAV_RS05415.
- NAD + L-Threonine ⇌ NADH + H+ + L-2-Amino-acetoacetate in the cytosol. L-Threonine:NAD+ oxidoreductase (EC 1.1.1.103), encoded by BCAV_RS04190.
- Acetyl-CoA + Glycine ⇌ CoA + L-2-Amino-acetoacetate in the cytosol. Acetyl-CoA:glycine C-acetyltransferase (EC 2.3.1.29), encoded by BCAV_RS04195.
- L-Threonine ⇌ Glycine + Acetaldehyde in the cytosol. L-threonine acetaldehyde-lyase (glycine-forming) (EC 4.1.2.5), encoded by BCAV_RS01645.
- H2O + Glycine + 5-10-Methylenetetrahydrofolate ⇌ L-Serine + Tetrahydrofolate in the cytosol. 5,10-Methylenetetrahydrofolate:glycine hydroxymethyltransferase (EC 2.1.2.1), encoded by BCAV_RS15060.
- L-Serine + Indoleglycerol phosphate → H2O + L-Tryptophan + Glyceraldehyde3-phosphate in the cytosol. L-serine hydro-lyase [adding 1-C-(indol-3-yl)glycerol 3-phosphate; L-tryptophan and glyceraldehyde-3-phosphate-forming] (EC 4.2.1.20), encoded by BCAV_RS11185 and BCAV_RS11180.
- Tetrahydrofolate + S-Aminomethyldihydrolipoylprotein → NH3 + 5-10-Methylenetetrahydrofolate + Dihydrolipolprotein in the cytosol. S-aminomethyldihydrolipoylprotein:(6S)-tetrahydrofolate aminomethyltransferase (ammonia-forming) (EC 2.1.2.10), encoded by BCAV_RS09650 and BCAV_RS09645.
- NAD + Dihydrolipolprotein ⇌ NADH + H+ + Lipoylprotein in the cytosol. dihydrolipoylprotein:NAD+ oxidoreductase (EC 1.8.1.4), encoded by (BCAV_RS14775 and BCAV_RS02555 and BCAV_RS05470) or (BCAV_RS09655 and BCAV_RS09650) or BCAV_RS09650.
- Glycine + H+ + Lipoylprotein → CO2 + S-Aminomethyldihydrolipoylprotein in the cytosol. glycine:lipoylprotein oxidoreductase (decarboxylating and acceptor-aminomethylating) (EC 1.4.4.2), encoded by BCAV_RS09655.
- H2O + phosphoserine → Phosphate + L-Serine in the cytosol. O-phospho-L-serine phosphohydrolase (EC 3.1.3.3), encoded by BCAV_RS16420 and BCAV_RS11670.
- H2O + Cystathionine → NH3 + L-Cysteine + 2-Oxobutyrate in the cytosol. L-cystathionine cysteine-lyase (deaminating; 2-oxobutanoate-forming) (EC 4.4.1.1), encoded by BCAV_RS05315.

Genes: BCAV_RS14775, BCAV_RS02555, BCAV_RS05470, BCAV_RS09655, BCAV_RS09650, BCAV_RS02825, BCAV_RS09485, BCAV_RS14430, BCAV_RS15060, BCAV_RS06445, BCAV_RS02830, BCAV_RS05415, BCAV_RS01635, BCAV_RS06455, BCAV_RS16420, BCAV_RS11670, BCAV_RS06450, BCAV_RS04615, BCAV_RS08490, BCAV_RS12230, BCAV_RS17530, BCAV_RS09645, BCAV_RS04190, BCAV_RS05315, BCAV_RS01645, BCAV_RS11185, BCAV_RS11180, BCAV_RS04195, BCAV_RS04415

Subsystem: Glycine, serine and threonine metabolism